The Consensus Genome-Scale Metabolic Model of Yeast (hongzhonglu/digital_cell_course), a genome-scale metabolic model of Saccharomyces cerevisiae S288C: subsystems with one or two reactions

Sphingolipid metabolism
1. 3-dehydrosphinganine reductase, EC 1.1.1.102
   3-ketosphinganine + H+ + NADPH -> NADP(+) + sphinganine  (endoplasmic reticulum)
   Genes: TSC10 [YBR265W]
   Evidence: PMID 18296751, 9804843
   Note: model.S(602,36) curated (PR #222)

Biotin metabolism
1. 8-amino-7-oxononanoate synthase
   H+ + L-alanine + pimeloyl-CoA -> 8-amino-7-oxononanoate + carbon dioxide + coenzyme A  (cytoplasm)
   Evidence: PMID 16269718
   Note: model.S(601,77) curated (PR #222)

Fatty acid degradation
1. acetyl-CoA C-acetyltransferase, EC 2.3.1.9
   2 acetyl-CoA <-> acetoacetyl-CoA + coenzyme A  (mitochondrion)
   Genes: ERG10 [YPL028W]

Glycosylphosphatidylinositol (gpi)-anchor biosynthesis
1. GPI-anchor assembly, step 9, EC 2.-.-.-
   6-O-{alpha-D-mannosyl-(1->2)-alpha-D-mannosyl-(1->6)-2-O-[(2-aminoethyl)phosphoryl]-alpha-D-mannosyl-(1->4)-alpha-D-glucosaminyl}-O-acyl-1-phosphatidyl-1D-myo-inositol + phosphatidylethanolamine backbone <-> 6-[6-(2-aminoethylphosphoryl)-alpha-mannosyl-(1->6)-2-(2-aminoethylphosphoryl)-alpha-mannosyl-(1->6)-alpha-2-(2-aminoethylphosphoryl)mannosyl-(1->4)-alpha-glucosaminyl]-O-acyl-1-phosphatidyl-1D-myo-inositol + diglyceride backbone  (endoplasmic reticulum)
   Genes: GPI11 [YDR302W] or GPI13 [YLL031C]
   Evidence: PMID 10793139

C5-branched dibasic acid metabolism
1. spontaneous cis-aconitate(3-) to trans-aconitate
   cis-aconitate <-> trans-aconitate  (mitochondrion)
   Evidence: PMID 11329290
2. spontaneous cis-aconitate(3-) to trans-aconitate
   cis-aconitate <-> trans-aconitate  (cytoplasm)
   Evidence: PMID 11329290

Propanoate metabolism
1. methylglyoxal synthase
   dihydroxyacetone phosphate -> methylglyoxal + phosphate  (cytoplasm)

Vitamin b6 metabolism
1. pyridoxamine phosphatase
   H2O + pyridoxamine 5'-phosphate -> phosphate + pyridoxamine  (cytoplasm)

Superoxide metabolism
1. superoxide:superoxide oxidoreductase, EC 1.15.1.1
   2 H+ + 2 superoxide -> hydrogen peroxide + oxygen  (mitochondrion)
   Genes: SOD2 [YHR008C]
   Note: added after new annotation (PR #142) | rxnDirection curated (PR #227)
2. superoxide:superoxide oxidoreductase, EC 1.15.1.1
   2 H+ + 2 superoxide -> hydrogen peroxide + oxygen  (cytoplasm)
   Genes: SOD1 [YJR104C]
   Note: added after new annotation (PR #142) | rxnDirection curated (PR #227)

Transport [m, v]
1. Zinc transporter YKE4
   Zn(2+) [mitochondrion] <-> Zn(2+) [vacuole]
   Genes: ZRC1 [YMR243C] or COT1 [YOR316C]
   Note: added after new annotation (PR #142)

Cellular response to anaerobic conditions
1. succinate:NAD+ oxidoreductase, EC 1.3.1.6
   fumarate + H+ + NADH -> NAD + succinate  (mitochondrion)
   Genes: OSM1 [YJR051W]
   Note: added after new annotation (PR #142) | rxnDirection curated (PR #227)

Lipoic acid metabolism
1. protein N6-(octanoyl)lysine:sulfur sulfurtransferase, EC 2.8.1.8
   2 S-adenosyl-L-methionine + Protein N6-(octanoyl)lysine + 2 Sulfur donor <-> 2 L-methionine + Protein N6-(lipoyl)lysine + 2 5'-Deoxyadenosine  (mitochondrion)
   Genes: LIP5 [YOR196C]
   Note: added after new annotation (PR #142)
2. octanoyl-[acp]:sulfur sulfurtransferase, EC 2.8.1.8
   octanoyl-ACP + 2 S-adenosyl-L-methionine + 2 Sulfur donor <-> 2 L-methionine + Lipoyl-[acp] + 2 5'-Deoxyadenosine  (mitochondrion)
   Genes: LIP5 [YOR196C]
   Note: added after new annotation (PR #142)

Taurine and hypotaurine metabolism
1. alkaline phosphatase, EC 3.1.3.-
   H2O + cysteamine S-phosphate -> phosphate + cysteamine  (cytoplasm)
   Note: added after the Biolog update (PR #149); rhea:37251;cysteamine S-phosphate_P Source
2. Cysteamine:oxygen oxidoreductase, EC 1.13.11.19
   oxygen + cysteamine -> H+ + hypotaurine  (cytoplasm)
   Note: added after the Biolog update (PR #149); rhea:14409;cysteamine S-phosphate_P Source